Pathway: Biosynthesis of secondary metabolites - Mycoplasma cavipharyngis
KEGG pathway mcag01110
Organism: Mycoplasma cavipharyngis (Prokaryotes > Bacteria > Mycoplasmatota > Mycoplasmoides)
Genes are placed on KEGG's reference pathway by orthology. The organism may not use every step.
Class: Pathway map

[Reactions]
L-Glutamate <=> L-Glutamyl-tRNA(Glu). tRNA(Glu) + L-Glutamate + ATP <=> L-Glutamyl-tRNA(Glu) + Diphosphate + AMP (R05578, EC 6.1.1.17, 6.1.1.24). Catalysed by glutamyl-tRNA synthetase: MCAV_04030.
Glycine <=> L-Serine. 5,10-Methylenetetrahydrofolate + Glycine + H2O <=> Tetrahydrofolate + L-Serine (R00945, EC 2.1.2.1). Catalysed by glycine hydroxymethyltransferase: MCAV_06540.
Glycine <=> Ammonia. Glycine + Tetrahydrofolate + NAD+ <=> 5,10-Methylenetetrahydrofolate + Ammonia + CO2 + NADH + H+ (R01221, EC 1.4.1.27). Catalysed by dihydrolipoyl dehydrogenase: MCAV_02060.
5-Amino-6-(5'-phospho-D-ribitylamino)uracil <=> 5-Amino-6-(1-D-ribitylamino)uracil. 5-Amino-6-(5'-phospho-D-ribitylamino)uracil + H2O <=> 5-Amino-6-(1-D-ribitylamino)uracil + Orthophosphate (R07280, EC 3.1.3.104). Catalysed by 5-amino-6-(5-phospho-D-ribitylamino)uracil phosphatase: MCAV_01420, MCAV_07340.
D-Fructose 6-phosphate <=> D-Mannose 6-phosphate. D-Mannose 6-phosphate <=> D-Fructose 6-phosphate (R00772, EC 5.3.1.8). Catalysed by mannose-6-phosphate isomerase: MCAV_03540.
D-Mannose 6-phosphate <=> D-Mannose 1-phosphate (R01818, EC 5.4.2.8). Catalysed by phosphomannomutase: MCAV_07180.
4-(Cytidine 5'-diphospho)-2-C-methyl-D-erythritol <=> 2-Phospho-4-(cytidine 5'-diphospho)-2-C-methyl-D-erythritol. 4-(Cytidine 5'-diphospho)-2-C-methyl-D-erythritol + ATP <=> 2-Phospho-4-(cytidine 5'-diphospho)-2-C-methyl-D-erythritol + ADP (R05634, EC 2.7.1.148). Catalysed by 4-diphosphocytidyl-2-C-methyl-D-erythritol kinase: MCAV_04040.
Anthraniloyl-CoA <=> 2-Methylquinolin-4-ol. Anthraniloyl-CoA + 2 Malonyl-CoA <=> 2-Methylquinolin-4-ol + 3 CO2 + 3 CoA (R12049, EC 2.3.1.-). Catalysed by acyl carrier protein: MCAV_03090.
L-Methionine <=> S-Adenosyl-L-methionine. Orthophosphate + Diphosphate + S-Adenosyl-L-methionine <=> ATP + L-Methionine + H2O (R00177, EC 2.5.1.6). Catalysed by S-adenosylmethionine synthetase: MCAV_02830.
Phosphoenolpyruvate + Glycerone <=> Pyruvate + Glycerone phosphate (R01012, EC 2.7.1.121). Catalysed by phosphoenolpyruvate---glycerone phosphotransferase subunit DhaK: MCAV_00740.
Pyruvate <=> Phosphoenolpyruvate. ATP + Pyruvate <=> ADP + Phosphoenolpyruvate (R00200, EC 2.7.1.40). Catalysed by pyruvate kinase: MCAV_01730.
Pyruvate <=> Acetyl-CoA. Pyruvate + CoA + NAD+ <=> Acetyl-CoA + CO2 + NADH + H+ (R00209, EC 1.2.1.104). Catalysed by pyruvate dehydrogenase E1 component subunit alpha: MCAV_02030; pyruvate dehydrogenase E1 component subunit beta: MCAV_02040; dihydrolipoyl dehydrogenase: MCAV_02060; pyruvate dehydrogenase E2 component (dihydrolipoyllysine-residue acetyltransferase): MCAV_02050, MCAV_06210.
2-Oxoglutarate <=> Succinyl-CoA. 2-Oxoglutarate + CoA + NAD+ <=> Succinyl-CoA + CO2 + NADH + H+ (R08549, EC 1.2.1.105). Catalysed by dihydrolipoyl dehydrogenase: MCAV_02060.
3-Phospho-D-glycerate <=> 3-Phospho-D-glyceroyl phosphate. ATP + 3-Phospho-D-glycerate <=> ADP + 3-Phospho-D-glyceroyl phosphate (R01512, EC 2.7.2.3). Catalysed by phosphoglycerate kinase: MCAV_03800.
2-Phospho-D-glycerate <=> Phosphoenolpyruvate. 2-Phospho-D-glycerate <=> Phosphoenolpyruvate + H2O (R00658, EC 4.2.1.11). Catalysed by enolase 1/2/3: MCAV_01750.
2-Phospho-D-glycerate <=> 3-Phospho-D-glycerate (R01518, EC 5.4.2.12). Catalysed by 2,3-bisphosphoglycerate-independent phosphoglycerate mutase: MCAV_01850.
ATP + Glycerol <=> ADP + sn-Glycerol 3-phosphate (R00847, EC 2.7.1.30). Catalysed by glycerol kinase: MCAV_07560.
Phosphatidate <=> CDP-diacylglycerol. CTP + Phosphatidate <=> Diphosphate + CDP-diacylglycerol (R01799, EC 2.7.7.41). Catalysed by phosphatidate cytidylyltransferase: MCAV_00580.
Phosphatidate <=> 1-Acyl-sn-glycerol 3-phosphate. Phosphatidate + CoA <=> 1-Acyl-sn-glycerol 3-phosphate + Acyl-CoA (R02241, EC 2.3.1.51). Catalysed by 1-acyl-sn-glycerol-3-phosphate acyltransferase: MCAV_04770.
sn-Glycerol 3-phosphate <=> Glycerone phosphate. sn-Glycerol 3-phosphate + Oxygen <=> Glycerone phosphate + Hydrogen peroxide (R00846, EC 1.1.3.21). Catalysed by glycerol-3-phosphate oxidase: MCAV_01450.
sn-Glycerol 3-phosphate <=> 1-Acyl-sn-glycerol 3-phosphate. Acyl phosphate + sn-Glycerol 3-phosphate <=> 1-Acyl-sn-glycerol 3-phosphate + Orthophosphate (R12241, EC 2.3.1.275). Catalysed by acyl phosphate:glycerol-3-phosphate acyltransferase: MCAV_06590.
D-Ribulose 5-phosphate <=> D-Xylulose 5-phosphate (R01529, EC 5.1.3.1). Catalysed by ribulose-phosphate 3-epimerase: MCAV_05190.
D-Fructose 6-phosphate <=> D-Fructose 1,6-bisphosphate. ATP + D-Fructose 6-phosphate <=> ADP + D-Fructose 1,6-bisphosphate (R00756, EC 2.7.1.11). Catalysed by 6-phosphofructokinase 1: MCAV_01740.
D-Fructose 1,6-bisphosphate <=> Glycerone phosphate + D-Glyceraldehyde 3-phosphate (R01068, EC 4.1.2.13). Catalysed by fructose-bisphosphate aldolase, class II: MCAV_00660.
D-Glyceraldehyde 3-phosphate <=> Glycerone phosphate (R01015, EC 5.3.1.1). Catalysed by triosephosphate isomerase (TIM): MCAV_01860.
D-Glyceraldehyde 3-phosphate <=> 3-Phospho-D-glyceroyl phosphate. D-Glyceraldehyde 3-phosphate + Orthophosphate + NAD+ <=> 3-Phospho-D-glyceroyl phosphate + NADH + H+ (R01061, EC 1.2.1.12). Catalysed by glyceraldehyde 3-phosphate dehydrogenase (phosphorylating): MCAV_03790.
D-Glyceraldehyde 3-phosphate + D-Fructose 6-phosphate <=> D-Erythrose 4-phosphate + D-Xylulose 5-phosphate. D-Fructose 6-phosphate + D-Glyceraldehyde 3-phosphate <=> D-Erythrose 4-phosphate + D-Xylulose 5-phosphate (R01067, EC 2.2.1.1). Catalysed by transketolase: MCAV_06090, MCAV_07490.
D-Glyceraldehyde 3-phosphate + Sedoheptulose 7-phosphate <=> D-Xylulose 5-phosphate + D-Ribose 5-phosphate. Sedoheptulose 7-phosphate + D-Glyceraldehyde 3-phosphate <=> D-Ribose 5-phosphate + D-Xylulose 5-phosphate (R01641, EC 2.2.1.1). Catalysed by transketolase: MCAV_06090, MCAV_07490.
D-Ribose 5-phosphate <=> 5-Phospho-alpha-D-ribose 1-diphosphate. ATP + D-Ribose 5-phosphate <=> AMP + 5-Phospho-alpha-D-ribose 1-diphosphate (R01049, EC 2.7.6.1). Catalysed by ribose-phosphate pyrophosphokinase: MCAV_04920.
D-Ribose 5-phosphate <=> D-Ribulose 5-phosphate (R01056, EC 5.3.1.6). Catalysed by ribose 5-phosphate isomerase B: MCAV_00210.
2-Oxoadipate <=> Glutaryl-CoA. 2-Oxoadipate + CoA + NAD+ <=> Glutaryl-CoA + CO2 + NADH + H+ (R01933, EC 1.2.1.-). Catalysed by dihydrolipoyl dehydrogenase: MCAV_02060.
alpha-D-Glucose 6-phosphate <=> beta-D-Glucose 6-phosphate (R02739, EC 5.3.1.9). Catalysed by glucose-6-phosphate isomerase: MCAV_01470.
alpha-D-Glucose 6-phosphate <=> beta-D-Fructose 6-phosphate (R02740, EC 5.3.1.9). Catalysed by glucose-6-phosphate isomerase: MCAV_01470.
alpha-D-Glucose 6-phosphate <=> D-Fructose 6-phosphate (R13199, EC 5.3.1.9). Catalysed by glucose-6-phosphate isomerase: MCAV_01470.
D-Glucose 6-phosphate <=> D-Glucose. ATP + D-Glucose <=> ADP + D-Glucose 6-phosphate (R00299, EC 2.7.1.2). Catalysed by glucokinase: MCAV_03610.
D-Glucose 6-phosphate <=> D-Fructose 6-phosphate (R00771, EC 5.3.1.9). Catalysed by glucose-6-phosphate isomerase: MCAV_01470.
Aminofructose 6-phosphate <=> Iminoerythrose 4-phosphate. Aminofructose 6-phosphate + D-Ribose 5-phosphate <=> Iminoerythrose 4-phosphate + Sedoheptulose 7-phosphate (R06590, EC 2.2.1.1). Catalysed by transketolase: MCAV_06090, MCAV_07490.
AMP <=> ADP. ATP + AMP <=> 2 ADP (R00127, EC 2.7.4.3). Catalysed by adenylate kinase: MCAV_03390.
Xanthosine 5'-phosphate <=> Xanthine. Xanthosine 5'-phosphate + Diphosphate <=> Xanthine + 5-Phospho-alpha-D-ribose 1-diphosphate (R02142, EC 2.4.2.8). Catalysed by hypoxanthine phosphoribosyltransferase: MCAV_07730.
Xanthosine <=> Xanthine. Xanthosine + Orthophosphate <=> Xanthine + alpha-D-Ribose 1-phosphate (R02297, EC 2.4.2.1). Catalysed by purine-nucleoside phosphorylase: MCAV_01820.
(S)-Lactate <=> Pyruvate. (S)-Lactate + NAD+ <=> Pyruvate + NADH + H+ (R00703, EC 1.1.1.27). Catalysed by L-lactate dehydrogenase: MCAV_04930.
beta-D-Glucose <=> beta-D-Glucose 6-phosphate. ATP + beta-D-Glucose <=> ADP + beta-D-Glucose 6-phosphate (R01600, EC 2.7.1.2). Catalysed by glucokinase: MCAV_03610.
alpha-D-Glucose <=> alpha-D-Glucose 6-phosphate. ATP + alpha-D-Glucose <=> ADP + alpha-D-Glucose 6-phosphate (R01786, EC 2.7.1.2). Catalysed by glucokinase: MCAV_03610.
Sucrose <=> D-Fructose. Sucrose + H2O <=> D-Fructose + D-Glucose (R00801, EC 3.2.1.26). Catalysed by beta-fructofuranosidase: MCAV_01440.
Enzyme N6-(dihydrolipoyl)lysine + NAD+ <=> Enzyme N6-(lipoyl)lysine + NADH + H+ (R07618, EC 1.8.1.4). Catalysed by dihydrolipoyl dehydrogenase: MCAV_02060.

[Other genes on the map]
MCAV_01560: Phosphate acyltransferase PlsX-like protein [K03621; EC 2.3.1.274]
